1496.5622.PATRIC.KEGGprot.bhi (csbl/cdifficile_diet_interactions): Pantothenate and CoA biosynthesis
Organism: an organism or community that the file does not name
13 reactions and 12 genes.
The model file names no subsystems; reactions are grouped by the subsystem or pathway that their identifiers have in BiGG, VMH, KEGG or MetaCyc, so a group may be only a fragment of its pathway.
Identifiers like cdc:CD196_1437 are KEGG genes, often of other species, which seem to stand in for this genome's matching genes.

1. Acetolactate Synthase (rxn33164_c), EC 2.2.1.6
   2 Pyruvate + H+ => ALCTT + CO2  (cytosol)
   Genes: cdc:CD196_1437

2. 2,3-Dihydroxy-3-Methylbutanoate:Nadp+ Oxidoreductase (Isomerizing) (rxn33637_c), EC 1.1.1.86
   NADPH + H+ + ALCTT <=> NADP + 2,3-Dihydroxy-isovalerate  (cytosol)
   Genes: cdc:CD196_1436

3. 2,3-Dihydroxy-3-methylbutanoate hydro-lyase (rxn32553_c), EC 4.2.1.9
   2,3-Dihydroxy-isovalerate => 3-Methyl-2-oxobutanoate + H2O  (cytosol)
   Genes: cdc:CD196_1884

4. 3-CH3-2-OXOBUTANOATE-OH-CH3-XFER-RXN (rxn30578_c), EC 2.1.2.11
   H2O + 3-Methyl-2-oxobutanoate + 5-10-Methylenetetrahydrofolate <=> Tetrahydrofolate + 2-Dehydropantoate  (cytosol)
   Genes: cdf:CD630_15130

5. (R)-Pantoate:NADP+ 2-oxidoreductase (rxn37906_c), EC 1.1.1.169
   Pantoate + NADP <=> 2-Dehydropantoate + NADPH + H+  (cytosol)
   Genes: cdc:CD196_0201

6. CoA:apo-[acyl-carrier-protein] pantetheinephosphotransferase (rxn06023_c), EC 2.7.8.-, 2.7.8.7
   apo-ACP + CoA <=> Adenosine 3-5-bisphosphate + ACP  (cytosol)
   Genes: cdc:CD196_3256 or ahg:AHOG_18560

7. ATP:pantothenate 4'-phosphotransferase (rxn02128_c), EC 2.7.1.33, 2.7.1.34
   Pantetheine + ATP <=> Phosphopantetheine + ADP + H+  (cytosol)
   Genes: cdc:CD196_3346

8. Pantetheine-Phosphate Adenylyltransferase (rxn32643_c), EC 2.7.7.3
   ATP + Phosphopantetheine => PPi + Dephospho-CoA  (cytosol)
   Genes: cdf:CD630_25580

9. Dephospho-Coa Kinase (rxn33067_c), EC 2.7.1.24
   ATP + Dephospho-CoA => ADP + CoA + H+  (cytosol)
   Genes: cdf:CD630_11290

10. ATP:pantothenate 4'-phosphotransferase (rxn12510_c), EC 2.7.1.33
   ATP + PAN <=> ADP + H+ + 4-phosphopantothenate  (cytosol)
   Genes: cdc:CD196_3346

11. (R)-4'-Phosphopantothenate:L-Cysteine Ligase (rxn09177_c), EC 6.3.2.5
   4-phosphopantothenate + CTP + L-Cysteine => PPi + CMP + 2 H+ + (R)-4'-Phosphopantothenoyl-L-cysteine  (cytosol)
   Genes: gac:GACE_1883 or cdf:CD630_25870

12. N-[(R)-4'-Phosphopantothenoyl]-L-cysteine carboxy-lyase (rxn02341_c), EC 4.1.1.36
   (R)-4'-Phosphopantothenoyl-L-cysteine + H+ => Phosphopantetheine + CO2  (cytosol)
   Genes: gac:GACE_1883 or cdf:CD630_25870

13. ATP:pantothenate 4'-phosphotransferase (rxn03047_c), EC 2.7.1.33
   N-Pantothenoylcysteine + ATP <=> ADP + H+ + (R)-4'-Phosphopantothenoyl-L-cysteine  (cytosol)
   Genes: cdc:CD196_3346